Iron uptake and metabolism in an organism or community that the file does not name
Subsystem of 790_or_mb1_mdr_rdr_dp_mb2_lib_bz_fix (JorgeAEP/JorgeEspejel_MasterThesis), a genome-scale metabolic model of an organism or community that the file does not name. It holds 16 reactions and 21 genes.
The model file names no subsystems; reactions are grouped by the subsystem or pathway that their identifiers have in BiGG, VMH, KEGG or MetaCyc, so a group may be only a fragment of its pathway.

1. L Aspartate 3 hydroxylase (ASP3H)
   2-Oxoglutarate + L-Aspartate + O2 => Erythro 3 HydroxyL aspartate + CO2 + Succinate  (cytosol)
   Genes: COMOFD_01594

2. Ferribactin synthase  P putida specific (FBACS)
   L-Aspartate + Glycine + Ornithine + L-Serine + L-2,4-Diaminobutanoate + Erythro 3 HydroxyL aspartate + N5 hydroxyL ornithine => 6 H2O + Ferribactin Pputida KT2440 specific  (cytosol)
   Genes: COMOFD_03684 and COMOFD_03687 and COMOFD_03776

3. Carboxymycobactin transport via ton system  extracellular (CMCBTFtonex)
   Iron(III) chelated carboxymycobactin T (R=8 carbon, final carbon is carboxyl group) [extracellular space] + H+ [periplasm] => Iron(III) chelated carboxymycobactin T (R=8 carbon, final carbon is carboxyl group) [periplasm] + H+ [cytosol]
   Genes: COMOFD_03586 and COMOFD_05507 and COMOFD_05508 and COMOFD_05509

4. Carboxymycobactin transport via ABC system  periplasm (CMCBTFabcpp)
   ATP [cytosol] + Iron(III) chelated carboxymycobactin T (R=8 carbon, final carbon is carboxyl group) [periplasm] + H2O [cytosol] => ADP [cytosol] + Iron(III) chelated carboxymycobactin T (R=8 carbon, final carbon is carboxyl group) [cytosol] + H+ [cytosol] + Phosphate [cytosol]
   Genes: COMOFD_06291 and COMOFD_06292

5. Carboxymycobactin secretion  to periplasm (CMCBTFtpp)
   Carboxymycobactin T (R=8 carbon, final carbon is carboxyl group) [cytosol] + H+ [periplasm] => Carboxymycobactin T (R=8 carbon, final carbon is carboxyl group) [periplasm] + H+ [cytosol]

6. Carboxymycobactin secretion  to extracellular (CMCBTFtex)
   Carboxymycobactin T (R=8 carbon, final carbon is carboxyl group) [periplasm] + H+ [periplasm] => Carboxymycobactin T (R=8 carbon, final carbon is carboxyl group) [extracellular space] + H+ [cytosol]

7. Iron transport from ferric dicitrate via ABC system  periplasm (FE3DCIT2abcpp)
   ATP [cytosol] + Fe(III)dicitrate [periplasm] + H2O [cytosol] => ADP [cytosol] + Fe(III)dicitrate [cytosol] + H+ [cytosol] + Phosphate [cytosol]
   Genes: COMOFD_06291 and COMOFD_06292

8. Ferric dicitrate chelation (FE3DCITCH)
   2 Citrate + Iron (Fe3+) <=> Fe(III)dicitrate  (cytosol)
   Genes: none (spontaneous)

9. Ferric dicitrate reductase  fmn (FE3DCITR3)
   Reduced FMN + 2 Fe(III)dicitrate => 4 Citrate + 2 Fe2+ + FMN + 2 H+  (cytosol)
   Genes: COMOFD_00543 or COMOFD_04747

10. L ornithine 5 monooxygenase (ORN5O)
   NADH + O2 + Ornithine => H2O + N5 hydroxyL ornithine + NAD+  (cytosol)
   Genes: COMOFD_03665

11. Pyoverdine maduration I (PYOVDM1)
   Ferribactin Pputida KT2440 specific => Pyoverdine precursor I  (periplasm)
   Genes: COMOFD_03670 and COMOFD_03672 and COMOFD_03673

12. Pyoverdine maduration 2 (PYOVDM2)
   Pyoverdine precursor I => Pyoverdine P putida specific  (periplasm)
   Genes: COMOFD_03671

13. Ferrypyoverdine  dissociation reduction  Pputida specific (FE3PYOVDDR2)
   2 Ferrypyoverdine P putida KT2440 specific + Reduced pyrroloquinoline-quinone <=> 2 Fe2+ + 2 H+ + Pyrroloquinoline-quinone + 2 Pyoverdine P putida specific  (periplasm)

14. Pyoverdine export system (PYOVD2tex)
   ATP [cytosol] + H2O [cytosol] + Pyoverdine P putida specific [periplasm] => ADP [cytosol] + H+ [cytosol] + Phosphate [cytosol] + Pyoverdine P putida specific [extracellular space]
   Genes: COMOFD_03667 and COMOFD_03668 and COMOFD_03669

15. Ferripyoverdine complex formation  P putida KT2440 specific (FE3PYOVDL2)
   Iron (Fe3+) + Pyoverdine P putida specific <=> Ferrypyoverdine P putida KT2440 specific  (extracellular space)
   Genes: none (spontaneous)

16. Ferrypioverdine  Pputida specific  Ton dependent transport (FE3PYOVD2tonex)
   Ferrypyoverdine P putida KT2440 specific [extracellular space] + H+ [periplasm] => Ferrypyoverdine P putida KT2440 specific [periplasm] + H+ [cytosol]
   Genes: (COMOFD_05507 and COMOFD_05508 and COMOFD_05509) or (COMOFD_02865 and COMOFD_05507 and COMOFD_05508 and COMOFD_05509)